Phenylalanine, tyrosine and tryptophan biosynthesis in Methanosarcina acetivorans C2A
Subsystem of Methanosarcina_acetivorans_C2A (FreilichLab/Supplementary_methanogenesis), a genome-scale metabolic model of Methanosarcina acetivorans C2A. It holds 19 reactions and 17 genes.
The model file names no subsystems; reactions are grouped by the subsystem or pathway that their identifiers have in BiGG, VMH, KEGG or MetaCyc, so a group may be only a fragment of its pathway.

- H2O + Phosphoenolpyruvate + D-Erythrose4-phosphate => Phosphate + DAHP in the cytosol. Phosphoenolpyruvate:D-erythrose-4-phosphate (EC 2.5.1.54, 4.1.2.15), encoded by MMP1528.
- DAHP => 5-Dehydroquinate + Phosphate in the cytosol. 2-Dehydro-3-deoxy-D-arabino-heptonate 7-phosphate phosphate-lyase (EC 4.2.3.4), encoded by MMP0006.
- 5-Dehydroquinate => H2O + 3-Dehydroshikimate in the cytosol. 3-Dehydroquinate hydro-lyase (EC 4.2.1.10), encoded by MMP1394.
- Shikimate + NADP <=> 3-Dehydroshikimate + H+ + NADPH in the cytosol. Shikimate:NADP+ 5-oxidoreductase (EC 1.1.1.25, 1.1.1.282), encoded by MMP0936.
- ATP + Shikimate <=> ADP + 3-phosphoshikimate + H+ in the cytosol. ATP:shikimate 3-phosphotransferase (EC 2.7.1.71), encoded by MMP0320.
- 3-phosphoshikimate + Phosphoenolpyruvate <=> 5-O--1-Carboxyvinyl-3-phosphoshikimate + Phosphate in the cytosol. Phosphoenolpyruvate:3-phosphoshikimate (EC 2.5.1.19), encoded by MMP1205.
- 5-O--1-Carboxyvinyl-3-phosphoshikimate => Chorismate + Phosphate in the cytosol. 5-O-(1-Carboxyvinyl)-3-phosphoshikimate phosphate-lyase (EC 4.2.3.5), encoded by MMP1333.
- Chorismate + L-Glutamine => L-Glutamate + Anthranilate + Pyruvate + H+ in the cytosol. Chorismate pyruvate-lyase (amino-accepting) (EC 4.1.3.27), encoded by MMP1006 and MMP1005.
- PRPP + Anthranilate => N-5-phosphoribosyl-anthranilate + PPi + H+ in the cytosol. N-(5-Phospho-D-ribosyl)anthranilate:pyrophosphate (EC 2.4.2.18), encoded by MMP1007.
- N-5-phosphoribosyl-anthranilate <=> 1-(2-carboxyphenylamino)-1-deoxyribulose 5-phosphate in the cytosol. N-(5-Phospho-beta-D-ribosyl)anthranilate ketol-isomerase (EC 5.3.1.24), encoded by MMP1004.
- 1-(2-carboxyphenylamino)-1-deoxyribulose 5-phosphate + H+ => CO2 + H2O + Indoleglycerol phosphate in the cytosol. 1-(2-Carboxyphenylamino)-1-deoxy-D-ribulose-5-phosphate (EC 4.1.1.48), encoded by MMP1008.
- Indoleglycerol phosphate <=> Glyceraldehyde3-phosphate + indol in the cytosol. (1S,2R)-1-C-(indol-3-yl)glycerol 3-phosphate (EC 4.1.2.8, 4.2.1.20), encoded by MMP1003 and MMP1002.
- L-Serine + indol => H2O + L-Tryptophan in the cytosol. L-Serine hydro-lyase (adding indoleglycerol-phosphate) (EC 4.2.1.122, 4.2.1.20), encoded by MMP1003 and MMP1002.
- NH3 + Chorismate => H2O + Anthranilate + Pyruvate + H+ in the cytosol. Chorismate pyruvate-lyase (amino-accepting) (EC 4.1.3.27), encoded by MMP1006 and MMP1005.
- Chorismate => Prephenate in the cytosol. Chorismate pyruvatemutase (EC 5.4.99.5), no gene assigned.
- Prephenate + H+ => CO2 + H2O + Phenylpyruvate in the cytosol. Prephenate hydro-lyase (decarboxylating) (EC 4.2.1.51, 4.2.1.91), encoded by MMP1528.
- Prephenate + NADP => CO2 + p-hydroxyphenylpyruvate + NADPH in the cytosol. Prephenate:NADP+ oxidoreductase(decarboxylating) (EC 1.3.1.13), encoded by MMP1514.
- Prephenate + NAD => CO2 + p-hydroxyphenylpyruvate + NADH in the cytosol. Prephenate:NAD+ oxidoreductase(decarboxylating) (EC 1.3.1.12), encoded by MMP1514.
- Oxaloacetate + Pretyrosine <=> Prephenate + L-Aspartate in the cytosol. L-Aspartate:2-oxoglutarate aminotransferase (EC 2.6.1.57, 2.6.1.78), encoded by MMP1072 or MMP1527.